L-proline biosynthesis I in an organism or community that the file does not name
Subsystem of YL27 (AGStecher/OMM12-Resource), a genome-scale metabolic model of an organism or community that the file does not name. It holds 3 reactions and 2 genes.

1. ATP:L-glutamate 5-phosphotransferase (rxn00179_c0), EC 2.7.2.11
   ATP + L-Glutamate <-> ADP + L-Glutamyl 5-phosphate  (cytosol)
   Genes: QQR07979_1

2. L-glutamate-5-semialdehyde:NADP+ 5-oxidoreductase (phosphorylating) (rxn02373_c0), EC 1.2.1.41
   H+ + NADPH + L-Glutamyl 5-phosphate -> Phosphate + NADP + L-Glutamate5-semialdehyde  (cytosol)
   Genes: QQR07977_1

3. (S)-4-Amino-5-oxopentanoate:NADP+ 5-oxidoreductase (rxn02990_c0), EC 1.2.1.41
   NADPH + L-Glutamyl 1-phosphate -> Phosphate + NADP + L-Glutamate1-semialdehyde  (cytosol)
   Genes: QQR07977_1